Saccharomyces cerevisiae-O-971.673428820528 (SandraCastilloPriego/CarveFungi): Valine, leucine and isoleucine degradation
Organism: Saccharomyces cerevisiae
6 reactions and 2 genes.
The model file names no subsystems; reactions are grouped by the subsystem or pathway that their identifiers have in BiGG, VMH, KEGG or MetaCyc, so a group may be only a fragment of its pathway.

reaction | equation | compartment | EC | gene rule | PMID
UF01221_C: L-Isoleucine:2-oxoglutarate aminotransferase (2.6.1.42) | (S)-3-methyl-2-oxopentanoate + L-glutamate <-> 2-oxoglutarate + L-isoleucine zwitterion | cytosol | 2.6.1.42 | NP_012682.1 | -
UF01231_C: L-Leucine:2-oxoglutarate aminotransferase (2.6.1.6|2.6.1.42|2.6.1.67) | 4-methyl-2-oxopentanoate + L-glutamate <-> 2-oxoglutarate + L-leucine zwitterion | cytosol | 2.6.1.6, 2.6.1.42, 2.6.1.67 | NP_012682.1 | -
UF01221_M: L-Isoleucine:2-oxoglutarate aminotransferase (2.6.1.42) | (S)-3-methyl-2-oxopentanoate + L-glutamate <-> 2-oxoglutarate + L-isoleucine zwitterion | mitochondrion | 2.6.1.42 | NP_012078.3 | -
UF01231_M: L-Leucine:2-oxoglutarate aminotransferase (2.6.1.6|2.6.1.42|2.6.1.67) | 4-methyl-2-oxopentanoate + L-glutamate <-> 2-oxoglutarate + L-leucine zwitterion | mitochondrion | 2.6.1.6, 2.6.1.42, 2.6.1.67 | NP_012078.3 | -
UF01230_C: L-Valine:2-oxoglutarate aminotransferase (2.6.1.6|2.6.1.42) | 3-methyl-2-oxobutanoate + L-glutamate -> 2-oxoglutarate + L-valine zwitterion | cytosol | 2.6.1.6, 2.6.1.42 | NP_012682.1 | -
UF01230_M: L-Valine:2-oxoglutarate aminotransferase (2.6.1.6|2.6.1.42) | 3-methyl-2-oxobutanoate + L-glutamate -> 2-oxoglutarate + L-valine zwitterion | mitochondrion | 2.6.1.6, 2.6.1.42 | NP_012078.3 | -

Genes: NP_012682.1, NP_012078.3